One subsystem of Path2Models BMID000000140597, a genome-scale metabolic model of Treponema pallidum (strain Nichols): 2 reactions and 2 genes.
The model assigns no subsystems; reactions are grouped by the KEGG pathway of their KEGG reaction, so a group may be only a fragment of its pathway. Arrows are two-way because the pipeline did not curate directions.

reaction | equation | compartment | EC | gene rule | PMID
ATP:propanoate phosphotransferase | ATP + propionate <-> propanoyl phosphate + ADP | intracellular | 2.7.2.1, 2.7.2.15 | TP0476 | -
propanoyl-CoA:phosphate propanoyltransferase | CoA + propanoyl phosphate <-> propionyl-CoA(4-) + phosphate | intracellular | 2.3.1.8, 2.3.1.n10 | TP0094 | -

Subsystem: Propanoate metabolism